One subsystem of bin.5.strict (franciscozorrilla/metaGEM), a genome-scale metabolic model of an organism or community that the file does not name: 4 reactions.
The model file names no subsystems; reactions are grouped by the subsystem or pathway that their identifiers have in BiGG, VMH, KEGG or MetaCyc, so a group may be only a fragment of its pathway.

- ATP + CoA + 4 H+ + Benzoate → AMP + Diphosphate + Benzoyl-CoA in the cytosol. Benzoate CoA ligase (EC 6.2.1.25), no gene assigned.
- CoA + 4 H+ + O-Succinylbenzoyl-CoA ⇌ Succinyl-CoA + Benzoyl-CoA in the cytosol. Benzoylsuccinyl-CoA thiolase, no gene assigned.
- 4-Hydroxybenzoate + Succinyl-CoA ⇌ Succinate + 4 hydroxybenoyl CoA in the cytosol. Succinyl:4-hydroxybenzoate CoA transferase, no gene assigned.
- 6 H+ + 4 hydroxybenoyl CoA + Ferredoxin (reduced form 4:2) → H2O + Benzoyl-CoA + Ferredoxin (oxidized form 4:2) in the cytosol. 4-hydroxybenzoylCoA reducatse, no gene assigned.

Subsystem: Aromatic Compound degradation